A KEGG organism pathway
Organism: Mercurialis annua (annual mercury) (Eukaryotes > Plants > Eudicots > Spurge family)
The steps and any description are KEGG's general ones. This genome's genes are matched to them by orthology.
Only part of this genome's gene assignments is listed here. (part 2 of 2)

## Further reactions
* 4-Aminobutanoate <=> Succinate semialdehyde. 4-Aminobutanoate + Pyruvate <=> Succinate semialdehyde + L-Alanine (R10178, EC 2.6.1.96). Catalysed by 4-aminobutyrate---pyruvate transaminase: 126681126.
* L-Glutamate <=> L-Glutamyl-tRNA(Glu). tRNA(Glu) + L-Glutamate + ATP <=> L-Glutamyl-tRNA(Glu) + Diphosphate + AMP (R05578, EC 6.1.1.17). Catalysed by glutamyl-tRNA synthetase: 126671909, 126677149.
* L-Glutamyl-tRNA(Glu) <=> (S)-4-Amino-5-oxopentanoate. L-Glutamyl-tRNA(Glu) + NADPH + H+ <=> (S)-4-Amino-5-oxopentanoate + tRNA(Glu) + NADP+ (R04109, EC 1.2.1.70). Catalysed by glutamyl-tRNA reductase: 126662151, 126664536.
* (S)-4-Amino-5-oxopentanoate <=> 5-Aminolevulinate. 5-Aminolevulinate <=> (S)-4-Amino-5-oxopentanoate (R02272, EC 5.4.3.8). Catalysed by glutamate-1-semialdehyde 2,1-aminomutase: 126682006.
* 5-Aminolevulinate <=> Porphobilinogen. 2 5-Aminolevulinate <=> Porphobilinogen + 2 H2O (R00036, EC 4.2.1.24). Catalysed by porphobilinogen synthase: 126682125, 126686040.
* Porphobilinogen <=> Hydroxymethylbilane. 4 Porphobilinogen + H2O <=> Hydroxymethylbilane + 4 Ammonia (R00084, EC 2.5.1.61). Catalysed by hydroxymethylbilane synthase: 126681081.
* Hydroxymethylbilane <=> Uroporphyrinogen III. Hydroxymethylbilane <=> Uroporphyrinogen III + H2O (R03165, EC 4.2.1.75). Catalysed by uroporphyrinogen-III synthase: 126664730.
* Uroporphyrinogen III <=> Precorrin 2. 2 S-Adenosyl-L-methionine + Uroporphyrinogen III <=> 2 S-Adenosyl-L-homocysteine + Precorrin 2 (R03194, EC 2.1.1.107). Catalysed by uroporphyrin-III C-methyltransferase: 126662178.
* Isocitrate <=> Glyoxylate. Isocitrate <=> Succinate + Glyoxylate (R00479, EC 4.1.3.1). Catalysed by isocitrate/methylisocitrate lyase: 126654864.
* Isocitrate <=> 2-Oxoglutarate. Isocitrate + NAD+ <=> 2-Oxoglutarate + CO2 + NADH + H+ (R00709, EC 1.1.1.41). Catalysed by isocitrate dehydrogenase (NAD+): 126680112, 126682439.
* 3-Phospho-D-glycerate <=> 3-Phosphonooxypyruvate. 3-Phospho-D-glycerate + NAD+ <=> 3-Phosphonooxypyruvate + NADH + H+ (R01513, EC 1.1.1.95). Catalysed by D-3-phosphoglycerate dehydrogenase / 2-oxoglutarate reductase: 126660425, 126664853.
* D-Glyceraldehyde 3-phosphate <=> 3-Phospho-D-glycerate. D-Glyceraldehyde 3-phosphate + NADP+ + H2O <=> 3-Phospho-D-glycerate + NADPH + H+ (R01058, EC 1.2.1.9). Catalysed by glyceraldehyde-3-phosphate dehydrogenase (NADP+): 126664768.
* D-Fructose 6-phosphate <=> D-Fructose 1,6-bisphosphate. Diphosphate + D-Fructose 6-phosphate <=> Orthophosphate + D-Fructose 1,6-bisphosphate (R00764, EC 2.7.1.90). Catalysed by diphosphate-dependent phosphofructokinase: 126655944, 126684153.
* D-Ribose 5-phosphate <=> 5-Phospho-alpha-D-ribose 1-diphosphate. ATP + D-Ribose 5-phosphate <=> AMP + 5-Phospho-alpha-D-ribose 1-diphosphate (R01049, EC 2.7.6.1). Catalysed by ribose-phosphate pyrophosphokinase: 126683136, 126686112.
* Delta1-Piperideine-2-carboxylate <=> L-Pipecolate. L-Pipecolate + NAD+ <=> Delta1-Piperideine-2-carboxylate + NADH + H+ (R02201, EC 1.5.1.1). Catalysed by 1-piperideine-2-carboxylate/1-pyrroline-2-carboxylate reductase [NAD(P)H]: 126671685.
* L-Pipecolate <=> (S)-2,3,4,5-Tetrahydropyridine-2-carboxylate. L-Pipecolate + Oxygen <=> (S)-2,3,4,5-Tetrahydropyridine-2-carboxylate + Hydrogen peroxide (R02204, EC 1.5.3.7). Catalysed by sarcosine oxidase / L-pipecolate oxidase: 126666831, 126669147.
* L-2-Aminoadipate 6-semialdehyde <=> L-2-Aminoadipate. L-2-Aminoadipate 6-semialdehyde + NAD+ + H2O <=> L-2-Aminoadipate + NADH + H+ (R03102, EC 1.2.1.31). Catalysed by aldehyde dehydrogenase family 7 member A1: 126682159.
* L-2-Aminoadipate 6-semialdehyde <=> L-2-Aminoadipate. L-2-Aminoadipate 6-semialdehyde + NADP+ + H2O <=> L-2-Aminoadipate + NADPH + H+ (R03103, EC 1.2.1.31). Catalysed by aldehyde dehydrogenase family 7 member A1: 126682159.
* L-Serine <=> O-Acetyl-L-serine. L-Serine + Acetyl-CoA <=> O-Acetyl-L-serine + CoA (R00586, EC 2.3.1.30). Catalysed by serine O-acetyltransferase: 126670104, 126670275, 126672379, 126676954.
* Hydrogen sulfide + O-Acetyl-L-serine <=> Acetate + L-Cysteine. O-Acetyl-L-serine + Hydrogen sulfide <=> L-Cysteine + Acetate (R00897, EC 2.5.1.47). Catalysed by cysteine synthase: 126661928, 126670221, 126670462, 126673216, 126673218, 126673220, 126673221, 126673223, 126673224, 126673225, 126686823, 130014492; L-3-cyanoalanine synthase/ cysteine synthase: 126686745.
* L-Serine <=> 5,10-Methylenetetrahydromethanopterin. L-Serine + 5,6,7,8-Tetrahydromethanopterin <=> 5,10-Methylenetetrahydromethanopterin + Glycine + H2O (R09099, EC 2.1.2.1). Catalysed by glycine hydroxymethyltransferase: 126656074, 126656315, 126660712, 126665832, 126667916, 126686058.
* 2-Phospho-D-glycerate <=> 3-Phospho-D-glycerate (R01518, EC 5.4.2.11, 5.4.2.12). Catalysed by 2,3-bisphosphoglycerate-dependent phosphoglycerate mutase: 126654817, 126664369; 2,3-bisphosphoglycerate-independent phosphoglycerate mutase: 126657742; 2,3-bisphosphoglycerate-dependent phosphoglycerate mutase: 126655698, 126682993.
* alpha-D-Glucose 6-phosphate <=> beta-D-Fructose 6-phosphate (R02740, EC 5.3.1.9). Catalysed by glucose-6-phosphate isomerase: 126660945, 126668824.
* Homogentisate <=> 4-Maleylacetoacetate. Homogentisate + Oxygen <=> 4-Maleylacetoacetate (R02519, EC 1.13.11.5). Catalysed by homogentisate 1,2-dioxygenase: 126670284.
* 4-Maleylacetoacetate <=> 4-Fumarylacetoacetate (R03181, EC 5.2.1.2). Catalysed by maleylacetoacetate isomerase: 126676996, 126687046.
* 3-Fumarylpyruvate <=> Fumarate + Pyruvate. 3-Fumarylpyruvate + H2O <=> Fumarate + Pyruvate (R01085, EC 3.7.1.5). Catalysed by acylpyruvate hydrolase: 126666349.
* Formate <=> CO2. Formate + NAD+ <=> H+ + CO2 + NADH (R00519, EC 1.17.1.9). Catalysed by formate dehydrogenase: 126673291.
* S-(Hydroxymethyl)glutathione <=> S-Formylglutathione. S-(Hydroxymethyl)glutathione + NAD+ <=> S-Formylglutathione + NADH + H+ (R06983, EC 1.1.1.284). Catalysed by S-(hydroxymethyl)glutathione dehydrogenase / alcohol dehydrogenase: 126655890, 126666187, 126673654, 126673656, 126675134.
* S-Formylglutathione <=> Formate. S-Formylglutathione + H2O <=> Formate + Glutathione (R00527, EC 3.1.2.12). Catalysed by S-formylglutathione hydrolase: 126678732.
* D-Gluconic acid <=> 6-Phospho-D-gluconate. ATP + D-Gluconic acid <=> ADP + 6-Phospho-D-gluconate (R01737, EC 2.7.1.12). Catalysed by gluconokinase: 126655804.
* L-Aspartate 4-semialdehyde <=> (2S,4S)-4-Hydroxy-2,3,4,5-tetrahydrodipicolinate. L-Aspartate 4-semialdehyde + Pyruvate <=> (2S,4S)-4-Hydroxy-2,3,4,5-tetrahydrodipicolinate + H2O (R10147, EC 4.3.3.7). Catalysed by 4-hydroxy-tetrahydrodipicolinate synthase: 126678054.
* Xanthine <=> Urate. Xanthine + NAD+ + H2O <=> Urate + NADH + H+ (R02103, EC 1.17.1.4). Catalysed by xanthine dehydrogenase/oxidase: 126670997.
* Urate <=> 5-Hydroxyisourate. Urate + Oxygen + H2O <=> 5-Hydroxyisourate + Hydrogen peroxide (R02106, EC 1.7.3.3). Catalysed by urate oxidase: 126664236, 126665112.
* 5-Hydroxyisourate <=> 5-Hydroxy-2-oxo-4-ureido-2,5-dihydro-1H-imidazole-5-carboxylate. 5-Hydroxyisourate + H2O <=> 5-Hydroxy-2-oxo-4-ureido-2,5-dihydro-1H-imidazole-5-carboxylate (R06601, EC 3.5.2.17). Catalysed by hydroxyisourate hydrolase: 126654004, 126654005, 130014579, 130014580, 130014581.
* (S)-Allantoin <=> Allantoate. (S)-Allantoin + H2O <=> Allantoate (R02425, EC 3.5.2.5). Catalysed by allantoinase: 126656776.
* Urea <=> HCO3- + Ammonia. Urea + 2 H2O <=> HCO3- + 2 Ammonia (R13420, EC 3.5.1.5). Catalysed by urease: 126655892.
* Ammonia <=> L-Glutamine. ATP + L-Glutamate + Ammonia <=> ADP + Orthophosphate + L-Glutamine (R00253, EC 6.3.1.2). Catalysed by glutamine synthetase: 126667591, 126677338, 126680061.
* (S)-Ureidoglycolate <=> Ammonia + CO2. (S)-Ureidoglycolate + H2O <=> Glyoxylate + 2 Ammonia + CO2 (R00469, EC 3.5.1.116). Catalysed by ureidoglycolate amidohydrolase: 126668826.
* Allantoate <=> (S)-Ureidoglycine. Allantoate + H2O <=> (S)-Ureidoglycine + Ammonia + CO2 (R02423, EC 3.5.3.9). Catalysed by allantoate deiminase: 126682674.
* (S)-Ureidoglycine <=> (S)-Ureidoglycolate. (S)-Ureidoglycine + H2O <=> (S)-Ureidoglycolate + Ammonia (R05554, EC 3.5.3.26). Catalysed by (S)-ureidoglycine aminohydrolase: 126679152.
* 1,3,7-Trimethyluric acid <=> 3,6,8-Trimethylallantoin. 1,3,7-Trimethyluric acid + Oxygen + 2 H2O <=> 3,6,8-Trimethylallantoin + CO2 + Hydrogen peroxide (R07981, EC 1.7.3.3). Catalysed by urate oxidase: 126664236, 126665112.
* Acrylic acid <=> Acrylamide. Acrylic acid + Ammonia <=> Acrylamide + H2O (R05551, EC 3.5.1.4). Catalysed by amidase: 126673177, 126680214, 126680215, 126680216, 126682172.
* Sulfate <=> Adenylyl sulfate. ADP + Sulfate <=> Orthophosphate + Adenylyl sulfate (R00530, EC 2.7.7.5). Catalysed by sulfate adenylyltransferase (ADP) / adenylylsulfatase: 126676184.
* 3'-Phosphoadenylyl sulfate <=> Adenylyl sulfate. 3'-Phosphoadenylyl sulfate + H2O <=> Adenylyl sulfate + Orthophosphate (R00508, EC 3.1.3.7). Catalysed by 3'(2'), 5'-bisphosphate nucleotidase: 126665256, 126665803; 3'(2'), 5'-bisphosphate nucleotidase / inositol polyphosphate 1-phosphatase: 126655488.
* Sulfite <=> Sulfate. Sulfite + Oxygen + H2O <=> Sulfate + Hydrogen peroxide (R00533, EC 1.8.3.1). Catalysed by sulfite oxidase: 126681272.
* Sulfite <=> Adenylyl sulfate. AMP + Sulfite + Glutathione disulfide <=> Adenylyl sulfate + 2 Glutathione (R05717, EC 1.8.4.9). Catalysed by adenylyl-sulfate reductase (glutathione): 126664476.
* S-Sulfanylglutathione <=> Sulfite. S-Sulfanylglutathione + Oxygen + H2O <=> Glutathione + Sulfite (R08678, EC 1.13.11.18). Catalysed by sulfur dioxygenase: 126677144.
* Methanethiol <=> Hydrogen sulfide. Methanethiol + Oxygen + H2O <=> Hydrogen sulfide + Formaldehyde + Hydrogen peroxide (R01851, EC 1.8.3.4). Catalysed by methanethiol oxidase: 126687068.
* Thiosulfate <=> Sulfite. Thiosulfate + Cyanide ion <=> Sulfite + Thiocyanate (R01931, EC 2.8.1.1). Catalysed by thiosulfate/3-mercaptopyruvate sulfurtransferase: 126674176.
* D-Glucose 1-phosphate <=> UDP-glucose. UTP + D-Glucose 1-phosphate <=> Diphosphate + UDP-glucose (R00289, EC 2.7.7.64, 2.7.7.9). Catalysed by UTP--glucose-1-phosphate uridylyltransferase: 126673573, 126677523; UDP-sugar pyrophosphorylase: 126673921, 126676147.
* UDP-glucose <=> UDP-glucuronate. UDP-glucose + H2O + 2 NAD+ <=> UDP-glucuronate + 2 NADH + 2 H+ (R00286, EC 1.1.1.22). Catalysed by UDPglucose 6-dehydrogenase: 126654135, 126677546, 126687362.
* O-Phospho-L-serine <=> L-Serine. O-Phospho-L-serine + H2O <=> L-Serine + Orthophosphate (R00582, EC 3.1.3.3). Catalysed by phosphoserine phosphatase: 126673251.
* Ethanol <=> Acetaldehyde. Ethanol + NADP+ <=> Acetaldehyde + NADPH + H+ (R00746, EC 1.1.1.2). Catalysed by alcohol dehydrogenase (NADP+): 126661034, 126669240, 126687651.
* Ethanol <=> Acetaldehyde. Ethanol + NAD+ <=> Acetaldehyde + NADH + H+ (R00754, EC 1.1.1.1). Catalysed by S-(hydroxymethyl)glutathione dehydrogenase / alcohol dehydrogenase: 126655890, 126666187, 126673654, 126673656, 126675134; alcohol dehydrogenase class-P: 126670419, 126677000, 126677001, 126687546.
* D-Fructose 1-phosphate <=> Glycerone phosphate. D-Fructose 1-phosphate <=> Glycerone phosphate + D-Glyceraldehyde (R02568, EC 4.1.2.13). Catalysed by fructose-bisphosphate aldolase, class I: 126676210, 126677347, 126679935, 126683199, 126687229.
* alpha-D-Glucose <=> beta-D-Glucose (R01602, EC 5.1.3.3). Catalysed by aldose 1-epimerase: 126670757, 126671504, 126672103, 126673733, 126677156.
* beta-D-Glucose <=> beta-D-Glucose 6-phosphate. ATP + beta-D-Glucose <=> ADP + beta-D-Glucose 6-phosphate (R01600, EC 2.7.1.1). Catalysed by hexokinase: 126655094, 126665440, 126667858, 126668179, 126668476, 126672000, 126682297.
* alpha-D-Glucose <=> alpha-D-Glucose 6-phosphate. ATP + alpha-D-Glucose <=> ADP + alpha-D-Glucose 6-phosphate (R01786, EC 2.7.1.1). Catalysed by hexokinase: 126655094, 126665440, 126667858, 126668179, 126668476, 126672000, 126682297.
* D-Glucose 1-phosphate <=> alpha-D-Glucose 6-phosphate (R00959, EC 5.4.2.2). Catalysed by phosphoglucomutase: 126673167, 126682120.
* Benzoyl phosphate <=> Benzoate. Benzoyl phosphate + H2O <=> Benzoate + Orthophosphate (R01421, EC 3.6.1.7). Catalysed by acylphosphatase: 126677557.
* D-Glucuronate <=> D-Glucuronate 1-phosphate. ATP + D-Glucuronate <=> ADP + D-Glucuronate 1-phosphate (R01476, EC 2.7.1.43). Catalysed by glucuronokinase: 126675442.
* D-Glucuronate 1-phosphate <=> UDP-glucuronate. UTP + D-Glucuronate 1-phosphate <=> Diphosphate + UDP-glucuronate (R01381, EC 2.7.7.64). Catalysed by UDP-sugar pyrophosphorylase: 126673921, 126676147.
* Pyridoxine <=> Pyridoxal. Pyridoxine + NADP+ <=> Pyridoxal + NADPH + H+ (R01708, EC 1.1.1.65). Catalysed by pyridoxine 4-dehydrogenase: 126686837.
* Pyridoxamine <=> Pyridoxal. Pyridoxamine + H2O + Oxygen <=> Pyridoxal + Ammonia + Hydrogen peroxide (R01710, EC 1.4.3.5). Catalysed by pyridoxamine 5'-phosphate oxidase: 126686491; pyridoxal 5'-phosphate synthase / NAD(P)H-hydrate epimerase: 126656535.
* Pyridoxine <=> Pyridoxal. Pyridoxine + Oxygen <=> Pyridoxal + Hydrogen peroxide (R01711, EC 1.4.3.5). Catalysed by pyridoxamine 5'-phosphate oxidase: 126686491; pyridoxal 5'-phosphate synthase / NAD(P)H-hydrate epimerase: 126656535.
* L-Homoserine <=> O-Phospho-L-homoserine. ATP + L-Homoserine <=> ADP + O-Phospho-L-homoserine (R01771, EC 2.7.1.39). Catalysed by homoserine kinase: 126680570.
* O-Phospho-L-homoserine <=> L-Threonine. O-Phospho-L-homoserine + H2O <=> L-Threonine + Orthophosphate (R01466, EC 4.2.3.1). Catalysed by threonine synthase: 126669534, 126682792.
* L-Threonine <=> Glycine. L-Threonine <=> Glycine + Acetaldehyde (R00751, EC 4.1.2.48). Catalysed by threonine aldolase: 126675425.
* L-Homoserine <=> L-Aspartate 4-semialdehyde. L-Homoserine + NAD+ <=> L-Aspartate 4-semialdehyde + NADH + H+ (R01773, EC 1.1.1.3). Catalysed by bifunctional aspartokinase / homoserine dehydrogenase 1: 126667615.
* L-Homoserine <=> L-Aspartate 4-semialdehyde. L-Homoserine + NADP+ <=> L-Aspartate 4-semialdehyde + NADPH + H+ (R01775, EC 1.1.1.3). Catalysed by bifunctional aspartokinase / homoserine dehydrogenase 1: 126667615.
* Pectin <=> Pectate. Pectin + n H2O <=> n Methanol + Pectate (R02362, EC 3.1.1.11). Catalysed by pectinesterase: 126653789, 126656536, 126656537, 126657243, 126659628, 126660646, 126661915, 126666978, 126667334, 126667775, 126667791, 126667798, 126669037, 126669038, 126669039, 126669739, 126670227, 126670686, 126671360, 126671447, 126672345, 126674463, 126674501, 126677746, 126678696, 126678697, 126678898, 126680664, 126682952, 126685822, 126686064, 126686566, 126686567, 130014658, 130014705.
* Pectate <=> Digalacturonate. Pectate + H2O <=> Digalacturonate + Pectate (R02360, EC 3.2.1.15). Catalysed by polygalacturonase: 126653426, 126654041, 126661077, 126670024, 126670542, 126674338, 126677055, 126678610, 126679133, 126681397, 126681399, 126686253, 126686293, 126686304, 126687382, 126687504, 126687505, 126688303.
* Digalacturonate <=> D-Galacturonate. Digalacturonate + H2O <=> 2 D-Galacturonate (R07413, EC 3.2.1.67). Catalysed by galacturan 1,4-alpha-galacturonidase: 126654783, 126655500, 126655501, 126656720, 126667162, 126668160, 126676446, 126678584, 126678630, 126682327, 126686981, 126686984, 126686985, 126686986, 126686987, 126687872.
* Pectate <=> 4-(4-Deoxy-alpha-D-gluc-4-enuronosyl)-D-galacturonate. Pectate <=> 4-(4-Deoxy-alpha-D-gluc-4-enuronosyl)-D-galacturonate + Pectate (R02361, EC 4.2.2.2). Catalysed by pectate lyase: 126656427, 126657558, 126660269, 126660751, 126668864, 126669124, 126669423, 126670975, 126675256, 126676221, 126678842, 126680152, 126680232, 126683138, 126685924, 126687901, 126687909.
* (S)-Lactate <=> Pyruvate. (S)-Lactate + NAD+ <=> Pyruvate + NADH + H+ (R00703, EC 1.1.1.27). Catalysed by L-lactate dehydrogenase: 126678960, 126678982.
* 6-Hydroxyhexanoic acid <=> Adipate semialdehyde. 6-Hydroxyhexanoic acid + NADP+ <=> Adipate semialdehyde + NADPH + H+ (R05231, EC 1.1.1.2). Catalysed by alcohol dehydrogenase (NADP+): 126661034, 126669240, 126687651.
* LL-2,6-Diaminoheptanedioate <=> meso-2,6-Diaminoheptanedioate (R02735, EC 5.1.1.7). Catalysed by diaminopimelate epimerase: 126662541.
* meso-2,6-Diaminoheptanedioate <=> L-Lysine. meso-2,6-Diaminoheptanedioate <=> L-Lysine + CO2 (R00451, EC 4.1.1.20). Catalysed by diaminopimelate decarboxylase: 126682212.
* 3-Hydroxy-3-(4-methylpent-3-en-1-yl)glutaryl-CoA <=> 7-Methyl-3-oxo-6-octenoyl-CoA. 3-Hydroxy-3-(4-methylpent-3-en-1-yl)glutaryl-CoA <=> 7-Methyl-3-oxo-6-octenoyl-CoA + Acetate (R08090, EC 4.1.3.4). Catalysed by hydroxymethylglutaryl-CoA lyase: 126653647, 126683026.
* (2E)-5-Methylhexa-2,4-dienoyl-CoA <=> 3-Hydroxy-5-methylhex-4-enoyl-CoA. (2E)-5-Methylhexa-2,4-dienoyl-CoA + H2O <=> 3-Hydroxy-5-methylhex-4-enoyl-CoA (R08093, EC 4.2.1.17). Catalysed by enoyl-CoA hydratase: 126670736.
* O-Phospho-L-serine <=> 3-Phosphonooxypyruvate. O-Phospho-L-serine + 2-Oxoglutarate <=> 3-Phosphonooxypyruvate + L-Glutamate (R04173, EC 2.6.1.52). Catalysed by phosphoserine aminotransferase: 126676952.
* 2,3,4,5-Tetrahydrodipicolinate <=> (2S,4S)-4-Hydroxy-2,3,4,5-tetrahydrodipicolinate. 2,3,4,5-Tetrahydrodipicolinate + NAD+ + H2O <=> (2S,4S)-4-Hydroxy-2,3,4,5-tetrahydrodipicolinate + NADH + H+ (R04198, EC 1.17.1.8). Catalysed by 4-hydroxy-tetrahydrodipicolinate reductase: 126653959.
* 2,3,4,5-Tetrahydrodipicolinate <=> (2S,4S)-4-Hydroxy-2,3,4,5-tetrahydrodipicolinate. 2,3,4,5-Tetrahydrodipicolinate + NADP+ + H2O <=> (2S,4S)-4-Hydroxy-2,3,4,5-tetrahydrodipicolinate + NADPH + H+ (R04199, EC 1.17.1.8). Catalysed by 4-hydroxy-tetrahydrodipicolinate reductase: 126653959.
* Chloroacetaldehyde <=> Chloroacetic acid. Chloroacetaldehyde + NAD+ + H2O <=> Chloroacetic acid + NADH + H+ (R05286, EC 1.2.1.3). Catalysed by aldehyde dehydrogenase (NAD+): 126655868, 126657061, 126668842, 126672105, 126673709, 126676884, 130014452.
* trans-3-Chloro-2-propene-1-ol <=> trans-3-Chloroallyl aldehyde. trans-3-Chloro-2-propene-1-ol + NAD+ <=> trans-3-Chloroallyl aldehyde + NADH + H+ (R05233, EC 1.1.1.1). Catalysed by S-(hydroxymethyl)glutathione dehydrogenase / alcohol dehydrogenase: 126655890, 126666187, 126673654, 126673656, 126675134.
* trans-3-Chloroallyl aldehyde <=> trans-3-Chloroacrylic acid. trans-3-Chloroallyl aldehyde + H2O <=> trans-3-Chloroacrylic acid + 2 H+ (R05237, EC 1.2.1.3). Catalysed by aldehyde dehydrogenase (NAD+): 126655868, 126657061, 126668842, 126672105, 126673709, 126676884, 130014452.
* cis-3-Chloro-2-propene-1-ol <=> cis-3-Chloroallyl aldehyde. cis-3-Chloro-2-propene-1-ol + NAD+ <=> cis-3-Chloroallyl aldehyde + NADH + H+ (R05234, EC 1.1.1.1). Catalysed by S-(hydroxymethyl)glutathione dehydrogenase / alcohol dehydrogenase: 126655890, 126666187, 126673654, 126673656, 126675134.
* cis-3-Chloroallyl aldehyde <=> cis-3-Chloroacrylic acid. cis-3-Chloroallyl aldehyde + H2O <=> cis-3-Chloroacrylic acid + 2 H+ (R05238, EC 1.2.1.3). Catalysed by aldehyde dehydrogenase (NAD+): 126655868, 126657061, 126668842, 126672105, 126673709, 126676884, 130014452.
* 1-Hydroxymethylnaphthalene <=> 1-Naphthaldehyde. 1-Hydroxymethylnaphthalene + NAD+ <=> 1-Naphthaldehyde + NADH + H+ (R06917, EC 1.1.1.1). Catalysed by S-(hydroxymethyl)glutathione dehydrogenase / alcohol dehydrogenase: 126655890, 126666187, 126673654, 126673656, 126675134.
* (2-Naphthyl)methanol <=> 2-Naphthaldehyde. (2-Naphthyl)methanol + NAD+ <=> 2-Naphthaldehyde + NADH + H+ (R06927, EC 1.1.1.1). Catalysed by S-(hydroxymethyl)glutathione dehydrogenase / alcohol dehydrogenase: 126655890, 126666187, 126673654, 126673656, 126675134.
* 2-Phenylacetamide <=> Phenylacetic acid. 2-Phenylacetamide + H2O <=> Phenylacetic acid + Ammonia (R02540, EC 3.5.1.4). Catalysed by amidase: 126673177, 126680214, 126680215, 126680216, 126682172.
* Benzamide <=> Benzoate. Benzamide + H2O <=> Benzoate + Ammonia (R05590, EC 3.5.1.4). Catalysed by amidase: 126673177, 126680214, 126680215, 126680216, 126682172.
* (R)-Lactate <=> Methylglyoxal. (R)-Lactate <=> Methylglyoxal + H2O (R09796, EC 4.2.1.130). Catalysed by D-lactate dehydratase: 126677300, 126677301.

## Other genes on the map
* 126674822: isoprenylcysteine alpha-carbonyl methylesterase ICME-like isoform X1 [K15889; EC 3.1.1.-]

The pathway described above: Microbial metabolism in diverse environments - Mercurialis annua (annual mercury)
KEGG pathway mean01120

## Modules complete in this genome
* Pentose phosphate pathway (Pentose phosphate cycle) (M00004)
* Pentose phosphate pathway, oxidative phase, glucose-6P => ribulose-5P (M00006)
* Pentose phosphate pathway, non-oxidative phase, fructose-6P => ribose-5P (M00007)
* C4-dicarboxylic acid cycle, phosphoenolpyruvate carboxykinase type (M00170)
* C4-dicarboxylic acid cycle, NAD - malic enzyme type (M00171)
* C4-dicarboxylic acid cycle, NADP - malic enzyme type (M00172)
* Assimilatory nitrate reduction, nitrate => ammonia (M00531)
* CAM (Crassulacean acid metabolism), dark (M00168)
* Reductive pentose phosphate cycle (Calvin cycle) (M00165)
* CAM (Crassulacean acid metabolism), light (M00169)
